One subsystem of 4_gapfilling_aucome (AuReMe/MeneVal), a genome-scale metabolic model of an organism or community that the file does not name: 19 reactions and 6 genes.

1. acetoacetyl-[acyl-carrier protein] reductase
   an acetoacetyl-[acp] + NADPH + H+ -> a (3R)-3-hydroxybutanoyl-[acp] + NADP+  (cytosol)
   Genes: c1187

2. (3R)-3-hydroxybutanoyl-[acyl-carrier-protein] hydratase
   a (3R)-3-hydroxybutanoyl-[acp] -> H2O + a (2E)-but-2-enoyl-[acp]  (cytosol)
   Genes: c1090

3. crotonyl-[acp] reductase
   a (2E)-but-2-enoyl-[acp] + NADH + H+ -> a butanoyl-[acp] + NAD+  (cytosol)
   Genes: c1759

4. 3-oxo-hexanoyl-[acyl-carrier protein] synthase
   a butanoyl-[acp] + a malonyl-[acp] + H+ -> a 3-oxohexanoyl-[acp] + CO2 + a soluble [acyl-carrier protein]  (cytosol)
   Genes: (c2869) or (c1360) or (c1365)

5. 3-hydroxyhexanoyl-[acyl-carrier protein] reductase
   a 3-oxohexanoyl-[acp] + H+ + NADPH -> a (3R)-3-hydroxyhexanoyl-[acp] + NADP+  (cytosol)
   Genes: c1187

6. 3-hydroxydecanoyl-[acyl-carrier-protein] dehydratase
   a (3R)-3-hydroxyhexanoyl-[acp] -> a (2E)-hex-2-enoyl-[acp] + H2O  (cytosol)
   Genes: c1090

7. trans hex-2-enoyl-[acp]-reductase
   a (2E)-hex-2-enoyl-[acp] + H+ + NADH -> a hexanoyl-[acp] + NAD+  (cytosol)
   Genes: c1759

8. 3-oxo-octanoyl-[acyl-carrier protein] synthase
   a hexanoyl-[acp] + H+ + a malonyl-[acp] -> a 3-oxooctanoyl-[acp] + CO2 + a soluble [acyl-carrier protein]  (cytosol)
   Genes: (c1365) or (c2869) or (c1360)

9. 3-oxo-octanoyl-[acyl-carrier protein] reductase
   a 3-oxooctanoyl-[acp] + H+ + NADPH -> a (3R)-3-hydroxyoctanoyl-[acp] + NADP+  (cytosol)
   Genes: c1187

10. 3-hydroxydecanoyl-[acyl-carrier-protein] dehydratase
   a (3R)-3-hydroxyoctanoyl-[acp] -> a (2E)-oct-2-enoyl-[acp] + H2O  (cytosol)
   Genes: c1090

11. trans oct-2-enoyl-[acp] reductase
   NADH + H+ + a (2E)-oct-2-enoyl-[acp] -> an octanoyl-[acp] + NAD+  (cytosol)
   Genes: c1759

12. 3-oxo-decanoyl-[acyl-carrier protein] synthase
   a malonyl-[acp] + H+ + an octanoyl-[acp] -> a 3-oxodecanoyl-[acp] + a soluble [acyl-carrier protein] + CO2  (cytosol)
   Genes: (c1365) or (c2869) or (c1360)

13. 3-oxo-decanoyl-[acyl-carrier protein] reductase
   a 3-oxodecanoyl-[acp] + NADPH + H+ -> a (3R)-3-hydroxydecanoyl-[acp] + NADP+  (cytosol)
   Genes: c1187

14. 3-hydroxydecanoyl-[acyl-carrier-protein] dehydratase
   a (3R)-3-hydroxydecanoyl-[acp] -> a (2E)-dec-2-enoyl-[acp] + H2O  (cytosol)
   Genes: c1090

15. trans-Δ2-decenoyl-[acp]-reductase
   NADH + a (2E)-dec-2-enoyl-[acp] + H+ -> NAD+ + a decanoyl-[acyl-carrier protein]  (cytosol)
   Genes: c1759

16. 3-oxo-dodecanoyl-[acyl-carrier protein] synthase
   a decanoyl-[acyl-carrier protein] + a malonyl-[acp] + H+ -> a 3-oxododecanoyl-[acp] + CO2 + a soluble [acyl-carrier protein]  (cytosol)
   Genes: (c2869) or (c1360) or (c1365)

17. 3-oxo-dodecanoyl-[acyl-carrier protein] reductase
   a 3-oxododecanoyl-[acp] + NADPH + H+ -> a (3R)-3-hydroxydodecanoyl-[acp] + NADP+  (cytosol)
   Genes: c1187

18. 3-hydroxydecanoyl-[acyl-carrier-protein] dehydratase
   a (3R)-3-hydroxydodecanoyl-[acp] -> a (2E)-dodec-2-enoyl-[acp] + H2O  (cytosol)
   Genes: c1090

19. trans dodec-2-enoyl-[acp] reductase
   a (2E)-dodec-2-enoyl-[acp] + NADH + H+ -> a dodecanoyl-[acp] + NAD+  (cytosol)
   Genes: c1759

Genes: c1090, c1187, c2869, c1360, c1365, c1759

Subsystem: streptorubin B biosynthesis